AGORA2 Campylobacter coli 84 2: Vitamin B6 metabolism
Organism: Campylobacter coli 84 2
13 reactions and 12 genes.

reaction | equation | compartment | EC | gene rule | PMID
Erythrose 4-phosphate dehydrogenase | D-Erythrose 4-phosphate + H2O + NAD+ <-> 4-Phospho-D-erythronate + 2 H+ + NADH | cytosol | 1.2.1.72 | 887287.3.1211.peg | -
Erythronate 4-phosphate (4per) dehydrogenase | 4-Phospho-D-erythronate + NAD+ <-> H+ + NADH + 2-Oxo-3-hydroxy-4-phosphobutanoate | cytosol | 1.1.1.290 | 887287.3.460_4.peg | -
O-Phospho-4-hydroxy-L-threonine:2-oxoglutarate aminotransferase | L-glutamate + 2-Oxo-3-hydroxy-4-phosphobutanoate <-> 2-Oxoglutarate + O-Phospho-4-hydroxy-L-threonine | cytosol | 2.6.1.52 | 887287.3.1115.peg | -
4-Hydroxy-L-threonine synthase | H2O + O-Phospho-4-hydroxy-L-threonine -> 4-Hydroxy-L-threonine + phosphate | cytosol | 4.2.3.1 | CCO12_RS06440 or thrC | -
NAD-dependent threonine 4-phosphate dehydrogenase | NAD+ + O-Phospho-4-hydroxy-L-threonine <-> 2-Amino-3-oxo-4-phosphonooxybutyrate + H+ + NADH | cytosol | 1.1.1.262 | 887287.3.552_6.peg | -
4-hydroxythreonine-4-phosphate dehydrogenase | 2-Amino-3-oxo-4-phosphonooxybutyrate + H+ -> 3-Amino-2-oxopropyl phosphate + CO2 | cytosol | 1.1.1.262 | pdxA or CCO12_RS05515 | -
pyridoxine 5-phosphate synthase | 3-Amino-2-oxopropyl phosphate + 1-deoxy-D-xylulose 5-phosphate -> 2 H2O + H+ + Pyridoxine 5-phosphate + phosphate | cytosol | 2.6.99.2 | 887287.3.551.peg | -
pyridoxine 5-phosphate oxidase (anaerboic | NAD+ + Pyridoxine 5-phosphate -> H+ + NADH + Pyridoxal 5-phosphate | cytosol | 1.4.3.5 | - | -
4-(phosphonooxy)threonine:NAD oxidoreductase | NAD+ + O-Phospho-4-hydroxy-L-threonine <-> 3-Amino-2-oxopropyl phosphate + CO2 + NADH | cytosol | - | CCO12_RS05515 or pdxA | -
Pyridoxamine Kinase | ATP + Pyridoxamine -> ADP + H+ + Pyridoxamine 5-phosphate | cytosol | 2.7.1.35 | CCO12_RS01750 or WP_004288104.1 | -
Pyridoxamine 5-Phosphate Oxidase | H2O + O2 + Pyridoxamine 5-phosphate -> Hydrogen peroxide + Ammonium + Pyridoxal 5-phosphate | cytosol | 1.4.3.5 | WP_002782190.1 | -
Pyridoxal Kinase | ATP + Pyridoxal -> ADP + H+ + Pyridoxal 5-phosphate | cytosol | 2.7.1.35 | CCO12_RS01750 or WP_004288104.1 | -
Pyridoxine Kinase | ATP + Pyridoxine -> ADP + H+ + Pyridoxine 5-phosphate | cytosol | 2.7.1.35 | WP_004288104.1 or CCO12_RS01750 | -